One subsystem of SRR9220528.asm1 (Gibbons-Lab/2021_microbiome_course_data), a genome-scale metabolic model of an organism or community that the file does not name: 9 reactions and 12 genes.
The model file names no subsystems; reactions are grouped by the subsystem or pathway that their identifiers have in BiGG, VMH, KEGG or MetaCyc, so a group may be only a fragment of its pathway.

- L-Alanine <-> D-Alanine in the cytosol. Alanine racemase (EC 5.1.1.1), encoded by k141_16_57 or k141_5_18.
- 2-Oxoglutarate + L-Alanine <-> L-Glutamate + Pyruvate in the cytosol. L-alanine transaminase (EC 2.6.1.2), encoded by k141_14_146 or k141_34_21 or k141_37_20 or k141_57_4.
- 2-Oxoglutarate + L-Aspartate <-> L-Glutamate + Oxaloacetate in the cytosol. Aspartate transaminase (EC 2.6.1.1), encoded by k141_14_146 or k141_34_3 or k141_37_20 or k141_57_4.
- L-Asparagine + H2O -> L-Aspartate + Ammonium in the periplasm. L-asparaginase (EC 3.5.1.1, 3.5.1.38, 3.5.5.4), encoded by k141_38_5.
- D-Aspartate <-> L-Aspartate in the cytosol. Aspartate racemase (EC 5.1.1.13), encoded by k141_19_7.
- L-Aspartate + ATP + L-Glutamine + H2O -> AMP + L-Asparagine + L-Glutamate + H+ + Diphosphate in the cytosol. Asparagine synthase (glutamine-hydrolysing) (EC 6.3.5.4), encoded by k141_0_95 or k141_34_5.
- L-Asparagine + H2O -> L-Aspartate + Ammonium in the cytosol. L-asparaginase (EC 3.5.1.1, 3.5.1.38, 3.5.5.4), encoded by k141_0_95 or k141_34_5 or k141_38_5.
- L-Aspartate + ATP + Ammonium -> AMP + L-Asparagine + H+ + Diphosphate in the cytosol. Asparagine synthetase (EC 6.3.1.1, 6.3.5.4), encoded by k141_0_95 or k141_38_5.
- L-Aspartate + H2O + O2 -> Hydrogen peroxide + Ammonium + Oxaloacetate in the cytosol. L-aspartate oxidase (EC 1.4.3.16, 1.4.3.2), encoded by k141_13_52.

Subsystem: Alanine and Aspartate Metabolism